acyl-[acyl-carrier protein] thioesterase pathway in an organism or community that the file does not name
Subsystem of Pelethosoma_sp944332155_corn_gapFilled_adapted (ParkinsonLab/Chicken_microbiome), a genome-scale metabolic model of an organism or community that the file does not name. It holds 6 reactions and 1 gene.

1. Dodecanoyl-[acyl-carrier-protein] hydrolase, EC 3.1.2.21
   H2O + Dodecanoyl-ACP => H+ + ACP + ddca  (cytosol)
   Genes: k141_98_2178_301
   KEGG R04014; MetaNetX MNXR108591

2. fatty-acyl-ACP hydrolase, EC 3.1.2.14
   H2O + Decanoyl-ACP => H+ + ACP + Decanoate  (cytosol)
   KEGG R08158; MetaNetX MNXR111735

3. fatty-acyl-ACP hydrolase, EC 3.1.2.14
   H2O + Myristoyl-ACP => H+ + ACP + Myristic acid  (cytosol)
   KEGG R08159; MetaNetX MNXR111736

4. fatty-acyl-ACP hydrolase, EC 3.1.2.14
   H2O + Octanoyl-ACP => H+ + ACP + octanoate  (cytosol)
   KEGG R08157; MetaNetX MNXR111734

5. fatty-acyl-ACP hydrolase, EC 3.1.2.14
   H2O + Octadecanoyl-ACP => H+ + ACP + ocdca  (cytosol)

6. RXN-9548, EC 3.1.2.14
   H2O + Stearoyl-[acyl-carrier protein] => H+ + ACP + ocdca  (cytosol)